# Terpenoid backbone biosynthesis - Enterobacter sp. N18-03635
KEGG pathway enb00900
Organism: Enterobacter sp. N18-03635 (Prokaryotes > Bacteria > Enterobacteria > Enterobacter)
The steps and any description are KEGG's general ones. This genome's genes are matched to them by orthology.
Class: Metabolism > Metabolism of terpenoids and polyketides

Terpenoids, also known as isoprenoids, are a large class of natural products consisting of isoprene (C5) units. There are two biosynthetic pathways, the mevalonate pathway and the non-mevalonate pathway or the MEP/DOXP pathway, for the terpenoid building blocks: isopentenyl diphosphate (IPP) and dimethylallyl diphosphate (DMAPP). The action of prenyltransferases then generates higher-order building blocks: geranyl diphosphate (GPP), farsenyl diphosphate (FPP), and geranylgeranyl diphosphate (GGPP), which are the precursors of monoterpenoids (C10), sesquiterpenoids (C15), and diterpenoids (C20), respectively. Condensation of these building blocks gives rise to the precursors of sterols (C30) and carotenoids (C40). The MEP/DOXP pathway is absent in higher animals and fungi, but in green plants the MEP/DOXP and mevalonate pathways co-exist in separate cellular compartments. The MEP/DOXP pathway, operating in the plastids, is responsible for the formation of essential oil monoterpenes and linalyl acetate, some sesquiterpenes, diterpenes, and carotenoids and phytol. The mevalonate pathway, operating in the cytosol, gives rise to triterpenes, sterols, and most sesquiterpenes.

[C5 isoprenoid biosynthesis, non-mevalonate pathway (module M00096, complete in this genome)]
1. D-Glyceraldehyde 3-phosphate + Pyruvate <=> 1-Deoxy-D-xylulose 5-phosphate. Pyruvate + D-Glyceraldehyde 3-phosphate <=> 1-Deoxy-D-xylulose 5-phosphate + CO2 (R05636, EC 2.2.1.7). Catalysed by 1-deoxy-D-xylulose-5-phosphate synthase: ELK40_05465.
2. 1-Deoxy-D-xylulose 5-phosphate => 2-C-Methyl-D-erythritol 4-phosphate. 2-C-Methyl-D-erythritol 4-phosphate + NADP+ <=> 1-Deoxy-D-xylulose 5-phosphate + NADPH + H+ (R05688, EC 1.1.1.267). Catalysed by 1-deoxy-D-xylulose-5-phosphate reductoisomerase: ELK40_04680.
3. 2-C-Methyl-D-erythritol 4-phosphate => 4-(Cytidine 5'-diphospho)-2-C-methyl-D-erythritol. 2-C-Methyl-D-erythritol 4-phosphate + CTP <=> 4-(Cytidine 5'-diphospho)-2-C-methyl-D-erythritol + Diphosphate (R05633, EC 2.7.7.60). Catalysed by 2-C-methyl-D-erythritol 4-phosphate cytidylyltransferase: ELK40_18260.
4. 4-(Cytidine 5'-diphospho)-2-C-methyl-D-erythritol => 2-Phospho-4-(cytidine 5'-diphospho)-2-C-methyl-D-erythritol. 4-(Cytidine 5'-diphospho)-2-C-methyl-D-erythritol + ATP <=> 2-Phospho-4-(cytidine 5'-diphospho)-2-C-methyl-D-erythritol + ADP (R05634, EC 2.7.1.148). Catalysed by 4-diphosphocytidyl-2-C-methyl-D-erythritol kinase: ELK40_13350.
5. 2-Phospho-4-(cytidine 5'-diphospho)-2-C-methyl-D-erythritol => 2-C-Methyl-D-erythritol 2,4-cyclodiphosphate. 2-Phospho-4-(cytidine 5'-diphospho)-2-C-methyl-D-erythritol <=> 2-C-Methyl-D-erythritol 2,4-cyclodiphosphate + CMP (R05637, EC 4.6.1.12). Catalysed by 2-C-methyl-D-erythritol 2,4-cyclodiphosphate synthase: ELK40_18255.
6. 2-C-Methyl-D-erythritol 2,4-cyclodiphosphate => 1-Hydroxy-2-methyl-2-butenyl 4-diphosphate. 2-C-Methyl-D-erythritol 2,4-cyclodiphosphate + 2 Reduced ferredoxin <=> 1-Hydroxy-2-methyl-2-butenyl 4-diphosphate + H2O + 2 Oxidized ferredoxin (R08689, EC 1.17.7.1). Catalysed by (E)-4-hydroxy-3-methylbut-2-enyl-diphosphate synthase: ELK40_16860. Alternatively: 1-Hydroxy-2-methyl-2-butenyl 4-diphosphate + H2O + Oxidized flavodoxin <=> 2-C-Methyl-D-erythritol 2,4-cyclodiphosphate + Reduced flavodoxin (R10859, EC 1.17.7.3). Catalysed by (E)-4-hydroxy-3-methylbut-2-enyl-diphosphate synthase: ELK40_16860.
7. 1-Hydroxy-2-methyl-2-butenyl 4-diphosphate => Isopentenyl diphosphate. 1-Hydroxy-2-methyl-2-butenyl 4-diphosphate + 2 Reduced ferredoxin + 2 H+ <=> Isopentenyl diphosphate + 2 Oxidized ferredoxin + H2O (R05884, EC 1.17.7.4). Catalysed by 4-hydroxy-3-methylbut-2-en-1-yl diphosphate reductase: ELK40_04055.
8. Isopentenyl diphosphate <=> Dimethylallyl diphosphate (R01123, EC 5.3.3.2). Catalysed by isopentenyl-diphosphate Delta-isomerase: ELK40_18785.

[C10-C20 isoprenoid biosynthesis, bacteria (module M00364, complete in this genome)]
1. Dimethylallyl diphosphate + Isopentenyl diphosphate => Geranyl diphosphate. Dimethylallyl diphosphate + Isopentenyl diphosphate <=> Diphosphate + Geranyl diphosphate (R01658, EC 2.5.1.1). Catalysed by farnesyl diphosphate synthase: ELK40_05470.
2. Geranyl diphosphate + Isopentenyl diphosphate => trans,trans-Farnesyl diphosphate. Geranyl diphosphate + Isopentenyl diphosphate <=> Diphosphate + trans,trans-Farnesyl diphosphate (R02003, EC 2.5.1.10). Catalysed by farnesyl diphosphate synthase: ELK40_05470.
3. trans,trans-Farnesyl diphosphate + Isopentenyl diphosphate => Geranylgeranyl diphosphate. Reaction R02061. No gene is listed for this step.

[Further reactions]
  Acetyl-CoA <=> Acetoacetyl-CoA. 2 Acetyl-CoA <=> CoA + Acetoacetyl-CoA (R00238, EC 2.3.1.9). Catalysed by acetyl-CoA C-acetyltransferase: ELK40_09585, ELK40_18670.
  trans-Anhydromevalonate 5-phosphate => Isopentenyl phosphate. trans-Anhydromevalonate 5-phosphate <=> Isopentenyl phosphate + CO2 (R12895, EC 4.1.1.126). Catalysed by flavin prenyltransferase: ELK40_16010, ELK40_18205.
  1-Hydroxy-2-methyl-2-butenyl 4-diphosphate => Dimethylallyl diphosphate. Dimethylallyl diphosphate + 2 Oxidized ferredoxin + H2O <=> 1-Hydroxy-2-methyl-2-butenyl 4-diphosphate + 2 Reduced ferredoxin + 2 H+ (R08210, EC 1.17.7.4). Catalysed by 4-hydroxy-3-methylbut-2-en-1-yl diphosphate reductase: ELK40_04055.
  trans,trans-Farnesyl diphosphate => di-trans,poly-cis-Undecaprenyl diphosphate. trans,trans-Farnesyl diphosphate + 8 Isopentenyl diphosphate <=> di-trans,poly-cis-Undecaprenyl diphosphate + 8 Diphosphate (R06447, EC 2.5.1.31). Catalysed by undecaprenyl diphosphate synthase: ELK40_04685.
  trans,trans-Farnesyl diphosphate => all-trans-Octaprenyl diphosphate. trans,trans-Farnesyl diphosphate + 5 Isopentenyl diphosphate <=> all-trans-Octaprenyl diphosphate + 5 Diphosphate (R09248, EC 2.5.1.90). Catalysed by octaprenyl-diphosphate synthase: ELK40_20070.

[Compounds on the reference map, across all species]
Pyruvate; Acetyl-CoA; D-Glyceraldehyde 3-phosphate; Isopentenyl diphosphate; Dimethylallyl diphosphate; Acetoacetyl-CoA; Geranyl diphosphate; Geranylgeranyl diphosphate; (S)-3-Hydroxy-3-methylglutaryl-CoA; (R)-Mevalonate; trans,trans-Farnesyl diphosphate; (R)-5-Phosphomevalonate; (2E,6E)-Farnesol; (R)-5-Diphosphomevalonate; all-trans-Hexaprenyl diphosphate; cis-1,4-Polyisoprene; 2-trans,6-trans-Farnesal; all-trans-Nonaprenyl diphosphate; all-trans-Octaprenyl diphosphate; all-trans-Heptaprenyl diphosphate; Protein C-terminal S-farnesyl-L-cysteine; di-trans,poly-cis-Undecaprenyl diphosphate; Protein C-terminal S-farnesyl-L-cysteine methyl ester; Phytyl diphosphate; ditrans,polycis-Polyprenyl diphosphate; Polyprenol; 2-C-Methyl-D-erythritol 4-phosphate; 4-(Cytidine 5'-diphospho)-2-C-methyl-D-erythritol; 2-Phospho-4-(cytidine 5'-diphospho)-2-C-methyl-D-erythritol; 1-Deoxy-D-xylulose 5-phosphate; 2-C-Methyl-D-erythritol 2,4-cyclodiphosphate; 1-Hydroxy-2-methyl-2-butenyl 4-diphosphate; Isoprene; 2-cis,6-trans-Farnesyl diphosphate; all-trans-Decaprenyl diphosphate; trans,octacis-Decaprenyl diphosphate; Farnesylcysteine; 2-cis,6-cis-Farnesyl diphosphate; tritrans,heptacis-Undecaprenyl diphosphate; trans,polycis-Polyprenyl diphosphate; S-Farnesyl protein; trans,trans-Farnesyl phosphate; Isopentenyl phosphate; (R)-Mevalonate 3-phosphate; (R)-Mevalonate 3,5-bisphosphate; trans-Anhydromevalonate 5-phosphate

[Modules complete in this genome]
  C10-C20 isoprenoid biosynthesis, bacteria (M00364)
  C5 isoprenoid biosynthesis, non-mevalonate pathway (M00096)

[Related pathways]
  Glycolysis / Gluconeogenesis; Ubiquinone and other terpenoid-quinone biosynthesis; Cysteine and methionine metabolism
